2-Oxocarboxylic acid metabolism - Micromonospora chalcea
KEGG pathway mchl01210
Organism: Micromonospora chalcea (Prokaryotes > Bacteria > Actinomycetota > Micromonospora)
Projected from a reference pathway through KEGG orthologs, so not all of it need apply to this organism.
Class: Pathway map

2-Oxocarboxylic acids, also called 2-oxo acids and alpha-keto acids, are the most elementary set of metabolites that includes pyruvate (2-oxopropanoate), 2-oxobutanoate, oxaloacetate (2-oxosuccinate) and 2-oxoglutarate. This diagram illustrates the architecture of chain extension and modification reaction modules for 2-oxocarboxylic acids. The chain extension module RM001 is a tricarboxylic pathway where acetyl-CoA derived carbon is used to extend the chain length by one. The chain modification modules RM002 (including RM032) and RM033, together with a reductive amination step (RC00006 or RC00036), generate basic and branched-chain amino acids, respectively. The modification module RM030 is used in the biosynthesis of glucosinolates, a class of plant secondary metabolites, for conversion to oxime followed by addition of thio-glucose moiety. Furthermore, the chain extension from 2-oxoadipate to 2-oxosuberate is followed by coenzyme B biosynthesis in methonogenic archaea.

Valine/isoleucine biosynthesis, pyruvate => valine / 2-oxobutanoate => isoleucine (module M00019, complete in this genome):
Step 1: Pyruvate => (S)-2-Acetolactate. (S)-2-Acetolactate + CO2 <=> 2 Pyruvate (R00226, EC 2.2.1.6). Catalysed by acetolactate synthase I/II/III large subunit: PVK74_27695; acetolactate synthase I/III small subunit: ilvN (PVK74_27700).
Step 2: (S)-2-Acetolactate <=> 3-Hydroxy-3-methyl-2-oxobutanoic acid (R05071, EC 1.1.1.86). Catalysed by ketol-acid reductoisomerase: ilvC (PVK74_27705).
Step 3: 3-Hydroxy-3-methyl-2-oxobutanoic acid => (R)-2,3-Dihydroxy-3-methylbutanoate. (R)-2,3-Dihydroxy-3-methylbutanoate + NADP+ <=> 3-Hydroxy-3-methyl-2-oxobutanoic acid + NADPH + H+ (R04440, EC 1.1.1.86). Catalysed by ketol-acid reductoisomerase: ilvC.
- Alternative to steps 2-3: (S)-2-Acetolactate => (R)-2,3-Dihydroxy-3-methylbutanoate. (R)-2,3-Dihydroxy-3-methylbutanoate + NADP+ <=> (S)-2-Acetolactate + NADPH + H+ (R04439, EC 1.1.1.86). Catalysed by ketol-acid reductoisomerase: ilvC.
Step 4: (R)-2,3-Dihydroxy-3-methylbutanoate => 3-Methyl-2-oxobutanoic acid. (R)-2,3-Dihydroxy-3-methylbutanoate <=> 3-Methyl-2-oxobutanoic acid + H2O (R04441, EC 4.2.1.9). Catalysed by dihydroxy-acid dehydratase: ilvD (PVK74_27685).
Step 5: 3-Methyl-2-oxobutanoic acid <=> L-Valine. L-Valine + 2-Oxoglutarate <=> 3-Methyl-2-oxobutanoic acid + L-Glutamate (R01214, EC 2.6.1.42). Catalysed by branched-chain amino acid aminotransferase: PVK74_27730.
Step 6: New starting compound: 2-Oxobutanoate => (S)-2-Aceto-2-hydroxybutanoate. Pyruvate + 2-Oxobutanoate <=> (S)-2-Aceto-2-hydroxybutanoate + CO2 (R08648, EC 2.2.1.6). Catalysed by acetolactate synthase I/II/III large subunit: PVK74_27695; acetolactate synthase I/III small subunit: ilvN.
Step 7: (S)-2-Aceto-2-hydroxybutanoate <=> (R)-3-Hydroxy-3-methyl-2-oxopentanoate (R05069, EC 1.1.1.86). Catalysed by ketol-acid reductoisomerase: ilvC.
Step 8: (R)-3-Hydroxy-3-methyl-2-oxopentanoate => (R)-2,3-Dihydroxy-3-methylpentanoate. (R)-2,3-Dihydroxy-3-methylpentanoate + NADP+ <=> (R)-3-Hydroxy-3-methyl-2-oxopentanoate + NADPH + H+ (R05068, EC 1.1.1.86). Catalysed by ketol-acid reductoisomerase: ilvC.
Step 9: (R)-2,3-Dihydroxy-3-methylpentanoate => (S)-3-Methyl-2-oxopentanoic acid. (R)-2,3-Dihydroxy-3-methylpentanoate <=> (S)-3-Methyl-2-oxopentanoic acid + H2O (R05070, EC 4.2.1.9). Catalysed by dihydroxy-acid dehydratase: ilvD.
Step 10: (S)-3-Methyl-2-oxopentanoic acid <=> L-Isoleucine. L-Isoleucine + 2-Oxoglutarate <=> (S)-3-Methyl-2-oxopentanoic acid + L-Glutamate (R02199, EC 2.6.1.42). Catalysed by branched-chain amino acid aminotransferase: PVK74_27730.

Citrate cycle, first carbon oxidation, oxaloacetate => 2-oxoglutarate (module M00010, complete in this genome):
Step 1: Oxaloacetate + Acetyl-CoA => Citrate. Citrate + CoA <=> Acetyl-CoA + H2O + Oxaloacetate (R00351, EC 2.3.3.1). Catalysed by citrate synthase: PVK74_04485, PVK74_23660.
Step 2: Citrate => Isocitrate. Citrate <=> cis-Aconitate + H2O (R01325, EC 4.2.1.3). Catalysed by aconitate hydratase: PVK74_11440. Then: Isocitrate <=> cis-Aconitate + H2O (R01900, EC 4.2.1.3). Catalysed by aconitate hydratase: PVK74_11440. Alternatively: Citrate <=> Isocitrate (R01324, EC 4.2.1.3). Catalysed by aconitate hydratase: PVK74_11440.
Step 3: Isocitrate => 2-Oxoglutarate. Isocitrate + NADP+ <=> Oxalosuccinate + NADPH + H+ (R01899, EC 1.1.1.42). Catalysed by isocitrate dehydrogenase: PVK74_17080. Then: Oxalosuccinate <=> 2-Oxoglutarate + CO2 (R00268, EC 1.1.1.42). Catalysed by isocitrate dehydrogenase: PVK74_17080. Alternatively: Isocitrate + NADP+ <=> 2-Oxoglutarate + CO2 + NADPH + H+ (R00267, EC 1.1.1.42). Catalysed by isocitrate dehydrogenase: PVK74_17080.

Ornithine biosynthesis, glutamate => ornithine (module M00028, complete in this genome):
Step 1: L-Glutamate => N-Acetyl-L-glutamate. Acetyl-CoA + L-Glutamate <=> CoA + N-Acetyl-L-glutamate (R00259, EC 2.3.1.1). Catalysed by amino-acid N-acetyltransferase: PVK74_25730; glutamate N-acetyltransferase / amino-acid N-acetyltransferase: argJ (PVK74_02620); N-acetylglutamate synthase: PVK74_16830.
Step 2: N-Acetyl-L-glutamate => N-Acetyl-L-glutamate 5-phosphate. ATP + N-Acetyl-L-glutamate <=> ADP + N-Acetyl-L-glutamate 5-phosphate (R02649, EC 2.7.2.8). Catalysed by acetylglutamate kinase: argB (PVK74_02625).
Step 3: N-Acetyl-L-glutamate 5-phosphate => N-Acetyl-L-glutamate 5-semialdehyde. N-Acetyl-L-glutamate 5-semialdehyde + Orthophosphate + NADP+ <=> N-Acetyl-L-glutamate 5-phosphate + NADPH + H+ (R03443, EC 1.2.1.38). Catalysed by N-acetyl-gamma-glutamyl-phosphate reductase: argC (PVK74_02615).
Step 4: N-Acetyl-L-glutamate 5-semialdehyde => N-Acetylornithine. N-Acetylornithine + 2-Oxoglutarate <=> N-Acetyl-L-glutamate 5-semialdehyde + L-Glutamate (R02283, EC 2.6.1.11). Catalysed by acetylornithine/N-succinyldiaminopimelate aminotransferase: PVK74_02630.
Step 5: N-Acetylornithine => L-Ornithine. N-Acetylornithine + L-Glutamate <=> L-Ornithine + N-Acetyl-L-glutamate (R02282, EC 2.3.1.35). Catalysed by glutamate N-acetyltransferase / amino-acid N-acetyltransferase: argJ.

Leucine biosynthesis, 2-oxoisovalerate => 2-oxoisocaproate (module M00432, complete in this genome):
Step 1: 3-Methyl-2-oxobutanoic acid + Acetyl-CoA => alpha-Isopropylmalate. alpha-Isopropylmalate + CoA <=> Acetyl-CoA + 3-Methyl-2-oxobutanoic acid + H2O (R01213, EC 2.3.3.13). Catalysed by 2-isopropylmalate synthase: leuA (PVK74_19850), cimA (PVK74_27755).
Step 2: alpha-Isopropylmalate => (2R,3S)-3-Isopropylmalate. alpha-Isopropylmalate <=> 2-Isopropylmaleate + H2O (R03968, EC 4.2.1.33). Catalysed by 3-isopropylmalate/(R)-2-methylmalate dehydratase large subunit: leuC (PVK74_27845); 3-isopropylmalate/(R)-2-methylmalate dehydratase small subunit: leuD (PVK74_27850). Then: (2R,3S)-3-Isopropylmalate <=> 2-Isopropylmaleate + H2O (R04001, EC 4.2.1.33). Catalysed by 3-isopropylmalate/(R)-2-methylmalate dehydratase large subunit: leuC; 3-isopropylmalate/(R)-2-methylmalate dehydratase small subunit: leuD.
Step 3: (2R,3S)-3-Isopropylmalate => 4-Methyl-2-oxopentanoate. (2R,3S)-3-Isopropylmalate + NAD+ <=> (2S)-2-Isopropyl-3-oxosuccinate + NADH + H+ (R04426, EC 1.1.1.85). Catalysed by 3-isopropylmalate dehydrogenase: PVK74_15710, PVK74_27725. Then: 4-Methyl-2-oxopentanoate + CO2 <=> (2S)-2-Isopropyl-3-oxosuccinate (R01652). Non-enzymatic.

Isoleucine biosynthesis, pyruvate => 2-oxobutanoate (module M00535, partly present):
Step 1: Pyruvate => (R)-2-Methylmalate. Reaction R07399. No gene is listed for this step.
Step 2: (R)-2-Methylmalate => 2-Methylmaleate. (R)-2-Methylmalate <=> 2-Methylmaleate + H2O (R03896, EC 4.2.1.35). Catalysed by 3-isopropylmalate/(R)-2-methylmalate dehydratase large subunit: leuC; 3-isopropylmalate/(R)-2-methylmalate dehydratase small subunit: leuD.
Step 3: 2-Methylmaleate => D-erythro-3-Methylmalate. 2-Methylmaleate + H2O <=> D-erythro-3-Methylmalate (R03898, EC 4.2.1.35). Catalysed by 3-isopropylmalate/(R)-2-methylmalate dehydratase large subunit: leuC; 3-isopropylmalate/(R)-2-methylmalate dehydratase small subunit: leuD.
Step 4: D-erythro-3-Methylmalate => 2-Oxobutanoate. 2-Oxobutanoate + CO2 + NADH + H+ <=> D-erythro-3-Methylmalate + NAD+ (R00994, EC 1.1.1.85). Catalysed by 3-isopropylmalate dehydrogenase: PVK74_15710, PVK74_27725.

Further reactions:
- L-Aspartate => 4-Phospho-L-aspartate. ATP + L-Aspartate <=> ADP + 4-Phospho-L-aspartate (R00480, EC 2.7.2.4). Catalysed by aspartate kinase: PVK74_09480, PVK74_19830.
- 4-Phospho-L-aspartate => L-Aspartate 4-semialdehyde. L-Aspartate 4-semialdehyde + Orthophosphate + NADP+ <=> 4-Phospho-L-aspartate + NADPH + H+ (R02291, EC 1.2.1.11). Catalysed by aspartate-semialdehyde dehydrogenase: PVK74_15335, PVK74_19825.
- 2-Oxoglutarate => Succinyl-CoA. 2 Reduced ferredoxin + Succinyl-CoA + CO2 + 2 H+ <=> 2 Oxidized ferredoxin + 2-Oxoglutarate + CoA (R01197, EC 1.2.7.11, 1.2.7.3). Catalysed by 2-oxoglutarate/2-oxoacid ferredoxin oxidoreductase subunit alpha: PVK74_24475; 2-oxoglutarate/2-oxoacid ferredoxin oxidoreductase subunit beta: PVK74_24470.
- 2-Oxoglutarate => Succinyl-CoA. 2-Oxoglutarate + CoA + NAD+ <=> Succinyl-CoA + CO2 + NADH + H+ (R08549, EC 1.2.1.105). Catalysed by dihydrolipoyl dehydrogenase: lpdA (PVK74_13130); multifunctional 2-oxoglutarate metabolism enzyme: PVK74_16340.
- 2-Oxoadipate => Glutaryl-CoA. 2-Oxoadipate + CoA + NAD+ <=> Glutaryl-CoA + CO2 + NADH + H+ (R01933, EC 1.2.1.-). Catalysed by dihydrolipoyl dehydrogenase: lpdA.
- 2-Oxoadipate <=> L-2-Aminoadipate. L-2-Aminoadipate + 2-Oxoglutarate <=> 2-Oxoadipate + L-Glutamate (R01939, EC 2.6.1.39). Catalysed by 2-aminoadipate transaminase: PVK74_20405, PVK74_21005.
- Pyruvate => Acetyl-CoA. Pyruvate + CoA + NAD+ <=> Acetyl-CoA + CO2 + NADH + H+ (R00209, EC 1.2.1.104). Catalysed by pyruvate dehydrogenase E1 component: aceE (PVK74_13690), PVK74_27595; dihydrolipoyl dehydrogenase: lpdA; pyruvate dehydrogenase E2 component (dihydrolipoyllysine-residue acetyltransferase): sucB (PVK74_13135).
- Pyruvate => Acetyl-CoA. 2 Reduced ferredoxin + Acetyl-CoA + CO2 + 2 H+ <=> 2 Oxidized ferredoxin + Pyruvate + CoA (R01196, EC 1.2.7.11). Catalysed by 2-oxoglutarate/2-oxoacid ferredoxin oxidoreductase subunit alpha: PVK74_24475; 2-oxoglutarate/2-oxoacid ferredoxin oxidoreductase subunit beta: PVK74_24470.
- 3-Methyl-2-oxobutanoic acid => 2-Methylpropanoyl-CoA. 3-Methyl-2-oxobutanoic acid + CoA + NAD+ <=> 2-Methylpropanoyl-CoA + CO2 + NADH + H+ (R01210, EC 1.2.1.25). Catalysed by 2-oxoisovalerate dehydrogenase E1 component subunit alpha: pdhA (PVK74_07505), PVK74_15650, pdhA (PVK74_21765); 2-oxoisovalerate dehydrogenase E1 component subunit beta: PVK74_07500, PVK74_15655, PVK74_21760; dihydrolipoyl dehydrogenase: lpdA; 2-oxoisovalerate dehydrogenase E2 component (dihydrolipoyl transacylase): PVK74_07495, PVK74_15660, PVK74_21755; 2-oxoisovalerate dehydrogenase E1 component: PVK74_00755, PVK74_13675.
- 2-Oxobutanoate <=> (S)-2-Aminobutanoate. (S)-2-Aminobutanoate + 2-Oxoglutarate <=> 2-Oxobutanoate + L-Glutamate (R10991, EC 2.6.1.42). Catalysed by branched-chain amino acid aminotransferase: PVK74_27730.
- (S)-3-Methyl-2-oxopentanoic acid => (S)-2-Methylbutanoyl-CoA. (S)-3-Methyl-2-oxopentanoic acid + CoA + NAD+ <=> (S)-2-Methylbutanoyl-CoA + CO2 + NADH + H+ (R03171, EC 1.2.1.25). Catalysed by 2-oxoisovalerate dehydrogenase E1 component subunit alpha: pdhA, PVK74_15650; 2-oxoisovalerate dehydrogenase E1 component subunit beta: PVK74_07500, PVK74_15655, PVK74_21760; dihydrolipoyl dehydrogenase: lpdA; 2-oxoisovalerate dehydrogenase E2 component (dihydrolipoyl transacylase): PVK74_07495, PVK74_15660, PVK74_21755; 2-oxoisovalerate dehydrogenase E1 component: PVK74_00755, PVK74_13675.
- alpha-Isopropylmalate => (2R,3S)-3-Isopropylmalate. (2R,3S)-3-Isopropylmalate <=> alpha-Isopropylmalate (R10170, EC 4.2.1.33). Catalysed by 3-isopropylmalate/(R)-2-methylmalate dehydratase large subunit: leuC; 3-isopropylmalate/(R)-2-methylmalate dehydratase small subunit: leuD.
- (2R,3S)-3-Isopropylmalate => 4-Methyl-2-oxopentanoate. (2R,3S)-3-Isopropylmalate + NAD+ <=> 4-Methyl-2-oxopentanoate + CO2 + NADH + H+ (R10052, EC 1.1.1.85). Catalysed by 3-isopropylmalate dehydrogenase: PVK74_15710, PVK74_27725.
- 4-Methyl-2-oxopentanoate <=> L-Leucine. L-Leucine + 2-Oxoglutarate <=> 4-Methyl-2-oxopentanoate + L-Glutamate (R01090, EC 2.6.1.42). Catalysed by branched-chain amino acid aminotransferase: PVK74_27730.
- 4-Methyl-2-oxopentanoate => 3-Methylbutanoyl-CoA. 4-Methyl-2-oxopentanoate + CoA + NAD+ <=> 3-Methylbutanoyl-CoA + CO2 + NADH + H+ (R01651, EC 1.2.1.25). Catalysed by 2-oxoisovalerate dehydrogenase E1 component subunit alpha: pdhA, PVK74_15650; 2-oxoisovalerate dehydrogenase E1 component subunit beta: PVK74_07500, PVK74_15655, PVK74_21760; dihydrolipoyl dehydrogenase: lpdA; 2-oxoisovalerate dehydrogenase E2 component (dihydrolipoyl transacylase): PVK74_07495, PVK74_15660, PVK74_21755; 2-oxoisovalerate dehydrogenase E1 component: PVK74_00755, PVK74_13675.
- L-Alanine <=> Pyruvate. L-Alanine + Glyoxylate <=> Pyruvate + Glycine (R00369, EC 2.6.1.-). Catalysed by 2-aminoadipate transaminase: PVK74_20405, PVK74_21005.
- 2-(2'-Methylthio)ethylmalic acid <=> 3-(2'-Methylthio)ethylmalic acid (R08620, EC 4.2.1.170). Catalysed by 3-isopropylmalate/(R)-2-methylmalate dehydratase large subunit: leuC.
- Links 2-Oxo-5-methylthiopentanoic acid and Homomethionine. 2-Oxo-5-methylthiopentanoic acid + L-Amino acid <=> Homomethionine + 2-Oxo acid (R08622, EC 2.6.1.-). Catalysed by branched-chain amino acid aminotransferase: PVK74_27730.
- 2-(3'-Methylthio)propylmalic acid <=> 3-(3'-Methylthio)propylmalic acid (R08624, EC 4.2.1.170). Catalysed by 3-isopropylmalate/(R)-2-methylmalate dehydratase large subunit: leuC.
- Links 2-Oxo-6-methylthiohexanoic acid and Dihomomethionine. 2-Oxo-6-methylthiohexanoic acid + L-Amino acid <=> Dihomomethionine + 2-Oxo acid (R08626, EC 2.6.1.-). Catalysed by branched-chain amino acid aminotransferase: PVK74_27730.
- 2-(4'-Methylthio)butylmalic acid <=> 3-(4'-Methylthio)butylmalic acid (R08628, EC 4.2.1.170). Catalysed by 3-isopropylmalate/(R)-2-methylmalate dehydratase large subunit: leuC.
- 2-(5'-Methylthio)pentylmalic acid <=> 3-(5'-Methylthio)pentylmalic acid (R08634, EC 4.2.1.170). Catalysed by 3-isopropylmalate/(R)-2-methylmalate dehydratase large subunit: leuC.
- 2-(6'-Methylthio)hexylmalic acid <=> 3-(6'-Methylthio)hexylmalic acid (R08641, EC 4.2.1.170). Catalysed by 3-isopropylmalate/(R)-2-methylmalate dehydratase large subunit: leuC.
- 2-(7'-Methylthio)heptylmalic acid <=> 3-(7'-Methylthio)heptylmalic acid (R08645, EC 4.2.1.170). Catalysed by 3-isopropylmalate/(R)-2-methylmalate dehydratase large subunit: leuC.

Modules complete in this genome:
- Valine/isoleucine biosynthesis, pyruvate => valine / 2-oxobutanoate => isoleucine (M00019)
- Ornithine biosynthesis, glutamate => ornithine (M00028)
- Citrate cycle, first carbon oxidation, oxaloacetate => 2-oxoglutarate (M00010)
- Citrate cycle, second carbon oxidation, 2-oxoglutarate => oxaloacetate (M00011)
- Leucine biosynthesis, 2-oxoisovalerate => 2-oxoisocaproate (M00432)
- Pyruvate oxidation, pyruvate => acetyl-CoA (M00307)
